Organism: Vibrio fluvialis PG41
Category: Metabolite Pathway / Metabolic
Propagated by homology from SMP0653502

## Description
The metabolism of 1-Acyl-sn-glycero-3-phosphoethanolamine compounds represents a tightly coordinated sequence of biosynthetic and degradative processes that connect lipid metabolism with central carbon pathways such as glycolysis. The pathway typically begins with the formation of glycerol 3-phosphate, generated through the NADPH-dependent reduction of dihydroxyacetone phosphate (DHAP) by glycerol-3-phosphate dehydrogenase, linking the lipid pathway to glycolytic intermediates. This glycerol 3-phosphate then serves as a foundational scaffold for phospholipid biosynthesis. In the first acylation step, glycerol-3-phosphate acyltransferase transfers an acyl group from a corresponding acyl-CoA (such as lauroyl-, myristoyl-, or palmitoyl-CoA) to the sn-1 position, producing a lysophosphatidic acid (LysoPA) species. A second acyl chain, typically unsaturated, is added at the sn-2 position by 1-acylglycerol-3-phosphate O-acyltransferase, forming a fully acylated phosphatidic acid (PA). This PA is then activated by CDP-diglyceride synthetase using cytidine triphosphate (CTP) to yield CDP-diacylglycerol (CDP-DG), a key intermediate in the biosynthesis of phospholipids. Through the action of phosphatidylserine synthase, L-serine is incorporated to form phosphatidylserine (PS), which is subsequently decarboxylated by phosphatidylserine decarboxylase to produce phosphatidylethanolamine (PE). This PE can then undergo N-acylation of its ethanolamine headgroup, catalyzed by phospholipase A1, which transfers an additional acyl group (often saturated) from an acyl-CoA to form 1-Acyl-sn-glycero-3-phosphoethanolamine (N-acyl-PE). At this point, the N-acyl-PE molecule may function as a membrane-associated signaling or structural lipid. However, it can also be routed back into central metabolism. Glycerophosphoryl diester phosphodiesterase hydrolyzes the compound to yield 1-acyl-sn-glycerol 3-phosphate, ethanolamine, and a proton. The liberated ethanolamine is further catabolized by ethanolamine ammonia-lyase, which converts it into acetaldehyde and ammonia. Acetaldehyde is then oxidized by acetaldehyde dehydrogenase in the presence of NAD⁺ and Coenzyme A to form acetyl-CoA, a core metabolic intermediate that feeds directly into the TCA cycle or glycolysis via the acetyl-CoA.

Pathway: 1-Acyl-sn-glycero-3-phosphoglycerol (N-C16:0) metabolism (SMP0700201)